One subsystem of KBase model GCF_000015285.1, a genome-scale metabolic model of Psychromonas ingrahamii 37: 12 reactions and 13 genes.
The model file names no subsystems; reactions are grouped by the subsystem or pathway that their identifiers have in BiGG, VMH, KEGG or MetaCyc, so a group may be only a fragment of its pathway.

reaction | equation | compartment | EC | gene rule | PMID
CDPglucose 4,6-hydro-lyase | CDP-glucose -> H2O + CDP-4-dehydro-6-deoxy-D-glucose | cytosol | 4.2.1.45 | PING_RS04085 | -
N-Acetyl-D-glucosamine-6-phosphate amidohydrolase | H2O + N-Acetyl-D-glucosamine 6-phosphate <-> Acetate + D-Glucosamine phosphate | cytosol | 3.5.1.25 | PING_RS02555 | -
D-glucosamine-6-phosphate aminohydrolase (ketol isomerizing) | H2O + D-Glucosamine phosphate -> NH3 + D-fructose-6-phosphate | cytosol | 3.5.99.6 | PING_RS02560 | -
D-Glucosamine 1-phosphate 1,6-phosphomutase | D-Glucosamine1-phosphate <-> D-Glucosamine phosphate | cytosol | 5.4.2.10 | PING_RS04270 | -
UDP-N-acetylmuramate:NADP+ oxidoreductase | NADP + UDP-MurNAc <-> NADPH + H+ + UDP-N-acetylglucosamine enolpyruvate | cytosol | 1.1.1.158, 1.3.1.98 | PING_RS01150 | -
Phosphoenolpyruvate:UDP-N-acetyl-D-glucosamine 1-carboxyvinyl-transferase | UDP-N-acetylglucosamine + Phosphoenolpyruvate <-> Phosphate + UDP-N-acetylglucosamine enolpyruvate | cytosol | 2.5.1.7 | PING_RS14850 | -
chitobiose N-acetylglucosaminohydrolase | H2O + Chitobiose -> 2 N-Acetyl-D-glucosamine | cytosol | 3.2.1.52 | PING_RS00765 | -
Acetyl-CoA:D-glucosamine-1-phosphate N-acetyltransferase | Acetyl-CoA + D-Glucosamine1-phosphate -> CoA + H+ + N-Acetyl-D-glucosamine1-phosphate | cytosol | 2.3.1.157 | PING_RS16515 | -
UTP:N-acetyl-alpha-D-glucosamine-1-phosphate uridylyltransferase | UTP + N-Acetyl-D-glucosamine1-phosphate <-> PPi + UDP-N-acetylglucosamine | cytosol | 2.7.7.23 | PING_RS16515 | -
UDP-N-acetyl-D-glucosamine 2-epimerase | H2O + UDP-N-acetylglucosamine -> UDP + N-Acetyl-D-mannosamine | cytosol | 3.2.1.183, 5.1.3.14 | PING_RS02280 and PING_RS04165 | -
UDP-N-acetyl-D-glucosamine 4-epimerase | UDP-N-acetylglucosamine <-> UDP-N-acetyl-D-galactosamine | cytosol | 5.1.3.2, 5.1.3.7 | PING_RS17970 and PING_RS17865 and PING_RS10450 | -
UDP-N-acetyl-D-glucosamine 2-epimerase | UDP-N-acetylglucosamine <-> UDP-N-acetyl-D-mannosamine | cytosol | 5.1.3.14 | PING_RS02280 and PING_RS04165 | -

Genes: PING_RS04085, PING_RS02280, PING_RS04165, PING_RS17970, PING_RS17865, PING_RS10450, PING_RS02555, PING_RS02560, PING_RS01150, PING_RS14850, PING_RS00765, PING_RS16515, PING_RS04270

Subsystem: Amino sugar and nucleotide sugar metabolism